One subsystem of 272633.4 (emmamglass/ProbioticsAndWomensHealth), a genome-scale metabolic model of Malacoplasma penetrans HF-2: 43 reactions.
The model file names no subsystems; reactions are grouped by the subsystem or pathway that their identifiers have in BiGG, VMH, KEGG or MetaCyc, so a group may be only a fragment of its pathway.

1. Light_rxn_1
   2 NADPH [cytosol] + O2 [cytosol] + 14 H+ [cytosol] -> 2 H2O [extracellular] + 12 H+ [extracellular] + 2 NADP [cytosol]

2. sulfate transport via sodium symport
   Sulfate [extracellular] + 2 Na+ [extracellular] <-> 2 Na+ [cytosol] + Sulfate [cytosol]

3. sulfate transport in via proton symport, EC 2.A.53.-.-
   Sulfate [extracellular] + H+ [extracellular] <-> Sulfate [cytosol] + H+ [cytosol]

4. calcium efflux  via ABC system, EC 3.6.3.-, 3.6.3.8, 7.2.2.h
   Ca2+ [extracellular] + H2O [extracellular] + ATP [cytosol] <-> Ca2+ [cytosol] + ADP [cytosol] + Phosphate [cytosol] + H+ [cytosol]

5. Abc-Type Manganese Permease Complex, EC 3.6.3.35, 3.A.1.15.-, 7.2.2.c
   Mn2+ [extracellular] + H2O [extracellular] + ATP [cytosol] <-> Mn2+ [cytosol] + ADP [cytosol] + Phosphate [cytosol] + H+ [cytosol]

6. Chloride/Proton Antiport
   2 Cl- [extracellular] + H+ [extracellular] <-> 2 Cl- [cytosol] + H+ [cytosol]

7. Pyridoxine active transporter
   Pyridoxol [extracellular] + H2O [cytosol] + ATP [cytosol] -> ADP [cytosol] + Phosphate [cytosol] + H+ [cytosol] + Pyridoxol [cytosol]

8. Cotransport of L-cysteine and H+
   2 L-Cysteine [extracellular] + 2 H+ [extracellular] <-> 2 H+ [cytosol] + 2 L-Cysteine [cytosol]

9. Cotransport of L-histidine and H+
   2 L-Histidine [extracellular] + 2 H+ [extracellular] <-> 2 L-Histidine [cytosol] + 2 H+ [cytosol]

10. deoxyadenosine transport via diffusion (extracellular to periplasm)
   Deoxyadenosine [extracellular] <-> Deoxyadenosine [cytosol]

11. TRANS-RXN0-240.cp
   BIOT [extracellular] <-> BIOT [cytosol]

12. Fructose transport via PEP:Pyr PTS (f6p generating) (periplasm)
   D-Fructose [extracellular] + Phosphoenolpyruvate [cytosol] -> Pyruvate [cytosol] + D-fructose-6-phosphate [cytosol]

13. L-threonine transport via diffusion (extracellular to periplasm)
   L-Threonine [extracellular] <-> L-Threonine [cytosol]

14. Cotransport of L-leucine and H+
   2 L-Leucine [extracellular] + 2 H+ [extracellular] <-> 2 L-Leucine [cytosol] + 2 H+ [cytosol]

15. Folate Transport Via Proton Simport
   Folate [extracellular] + H+ [extracellular] <-> H+ [cytosol] + Folate [cytosol]

16. Riboflavin Transport In Via Proton Symport
   Riboflavin [extracellular] + H+ [extracellular] <-> H+ [cytosol] + Riboflavin [cytosol]

17. Nicotinamide Transport
   Nicotinamide [extracellular] <-> Nicotinamide [cytosol]

18. deoxycytidine transport via diffusion (extracellular to periplasm)
   Deoxycytidine [extracellular] <-> Deoxycytidine [cytosol]

19. TRANS-RXN-227.cm
   Citrulline [extracellular] <-> Citrulline [cytosol]

20. Cotransport of L-methionine and H+
   2 L-Methionine [extracellular] + 2 H+ [extracellular] <-> 2 L-Methionine [cytosol] + 2 H+ [cytosol]

21. L-Valine Transport In Via Sodium Symport
   L-Valine [extracellular] + Na+ [extracellular] <-> L-Valine [cytosol] + Na+ [cytosol]

22. Thiamine transport via diffusion (extracellular to periplasm)
   Thiamin [extracellular] <-> Thiamin [cytosol]

23. Trans-Rxnavi-26458.Ce.Brachyexp.Adenosine_Adenosine
   Adenosine [extracellular] <-> Adenosine [cytosol]

24. L-tyrosine transport via diffusion (extracellular to periplasm)
   L-Tyrosine [extracellular] <-> L-Tyrosine [cytosol]

25. Cotransport of L-phenylalanine and H+
   2 L-Phenylalanine [extracellular] + 2 H+ [extracellular] <-> 2 L-Phenylalanine [cytosol] + 2 H+ [cytosol]

26. inosine transport via diffusion (extracellular to periplasm)
   Inosine [extracellular] <-> Inosine [cytosol]

27. magnesium transport in/out via permease (no H+), EC 1.A.35.-.-
   Mg [extracellular] <-> Mg [cytosol]

28. Light_rxn_2
   3 Phosphate [extracellular] + 3 ADP [cytosol] + 14 H+ [extracellular] <-> 3 H2O [cytosol] + 3 ATP [cytosol] + 11 H+ [cytosol]

29. cobalt (Co+2) transport via diffusion (extracellular to periplasm)
   Co2+ [extracellular] <-> Co2+ [cytosol]

30. Cotransport of L-alanine and H+
   2 L-Alanine [extracellular] + 2 H+ [extracellular] <-> 2 L-Alanine [cytosol] + 2 H+ [cytosol]

31. 3-Oxalomalate transport via proton symport
   3-Oxalomalate [extracellular] + 3 H+ [extracellular] <-> 3 H+ [cytosol] + 3-Oxalomalate [cytosol]

32. -
   L-Glutamate [extracellular] + L-Proline [extracellular] <-> L-Glutamate [cytosol] + L-Proline [cytosol]

33. L-asparagine transport via ABC system (periplasm), EC 3.6.3.21
   H2O [extracellular] + ATP [cytosol] + L-Asparagine [extracellular] -> ADP [cytosol] + Phosphate [cytosol] + H+ [cytosol] + L-Asparagine [cytosol]

34. Pantothenate sodium symporter (periplasm)
   PAN [extracellular] + Na+ [extracellular] <-> PAN [cytosol] + Na+ [cytosol]

35. tryptophan uptake
   L-Tryptophan [extracellular] <-> L-Tryptophan [cytosol]

36. Nonpolar-Amino-Acid-Transporting Atpase, EC 3.6.3.22
   L-Valine [extracellular] + H2O [extracellular] + ATP [cytosol] -> ADP [cytosol] + Phosphate [cytosol] + H+ [cytosol] + L-Valine [cytosol]

37. Cotransport of L-serine and H+
   2 L-Serine [extracellular] + 2 H+ [extracellular] <-> 2 L-Serine [cytosol] + 2 H+ [cytosol]

38. L-lysine transport via diffusion (extracellular to periplasm)
   L-Lysine [extracellular] <-> L-Lysine [cytosol]

39. Aspartate transport via proton symport (2 H) (periplasm)
   L-Aspartate [extracellular] + 2 H+ [extracellular] <-> L-Aspartate [cytosol] + 2 H+ [cytosol]

40. sodium independent glutamine/arginine exchange
   L-Arginine [extracellular] + L-Glutamine [extracellular] <-> L-Arginine [cytosol] + L-Glutamine [cytosol]

41. Cotransport of L-glycine and H+
   2 Glycine [extracellular] + 2 H+ [extracellular] <-> 2 Glycine [cytosol] + 2 H+ [cytosol]

42. Nonpolar-Amino-Acid-Transporting Atpase, EC 3.6.3.22
   L-Isoleucine [extracellular] + H2O [extracellular] + ATP [cytosol] -> ADP [cytosol] + Phosphate [cytosol] + H+ [cytosol] + L-Isoleucine [cytosol]

43. glucose transport via diffusion (extracellular to periplasm)
   D-Glucose [extracellular] <-> D-Glucose [cytosol]

Subsystem: Transport